Reactions with no subsystem in Capnocytophaga granulosa ATCC 51502
Subsystem of AGORA 1.03 Capnocytophaga granulosa ATCC 51502, a genome-scale metabolic model of Capnocytophaga granulosa ATCC 51502. It holds 8 reactions and 11 genes.

1. ATP synthase (four protons for one ATP) (ATPS4)
   ADP [cytosol] + 4 proton [extracellular space] + hydrogenphosphate [cytosol] -> ATP [cytosol] + Water [cytosol] + 3 proton [cytosol]
   Genes: 641143.3.peg.1339 and 641143.3.peg.1692 and 641143.3.peg.1693 and 641143.3.peg.1694 and 641143.3.peg.1695 and 641143.3.peg.202 and 641143.3.peg.203 and 641143.3.peg.975

2. cytochrome oxidase bd (ubiquinol-8: 2 protons) (CYTBD)
   2 proton [cytosol] + 0.5 O2 [cytosol] + Ubiquinol-8 [cytosol] -> Water [cytosol] + 2 proton [extracellular space] + Ubiquinone-8 [cytosol]
   Genes: unknown gene and g.32240.CDS.1238 and unknown genes

3. NADH dehydrogenase (ubiquinone-8 ) (NADH5)
   proton + Nicotinamide adenine dinucleotide - reduced + Ubiquinone-8 -> Nicotinamide adenine dinucleotide + Ubiquinol-8  (cytosol)
   Genes: g.32240.CDS.2136

4. NADH dehydrogenase (demethylmenaquinone-8 & 0 protons) (NADH9)
   2-Demethylmenaquinone 8 + proton + Nicotinamide adenine dinucleotide - reduced -> 2-Demethylmenaquinol 8 + Nicotinamide adenine dinucleotide  (cytosol)
   Genes: g.32240.CDS.2136

5. Cytochrome c nitrite reductase (NTRIR5)
   6 Ferricytochrome c + 2 Water + Ammonium <-> 6 Ferrocytochrome C + 8 proton + Nitrite  (cytosol)
   Genes: g.32240.CDS.707

6. cytochrome oxidase bd (menaquinol-8: 2 protons) (CYTBD2)
   2 proton [cytosol] + Menaquinol 8 [cytosol] + 0.5 O2 [cytosol] -> Water [cytosol] + 2 proton [extracellular space] + Menaquinone 8 [cytosol]
   Genes: g.32240.CDS.1238

7. NADH dehydrogenase (menaquinone-8 & 0 protons) (NADH10)
   proton + Menaquinone 8 + Nicotinamide adenine dinucleotide - reduced -> Menaquinol 8 + Nicotinamide adenine dinucleotide  (cytosol)
   Genes: g.32240.CDS.2136

8. biomass279
   0.0030965 10-Formyltetrahydrofolate + 0.0030965 2-Demethylmenaquinone 8 + 0.0030965 5-Methyltetrahydrofolate + 0.0030965 acyl carrier protein + 0.025011 Peptidoglycan polymer (n subunits) + 0.0030965 Adenosylcobalamin + 0.42793 L-alanine + 0.0030965 S-Adenosyl-L-methionine + 0.2467 L-argininium(1+) + 0.20083 L-asparagine + 0.20083 L-aspartate(1-) + 40.1102 ATP + 0.0030965 calcium(2+) + 0.0030965 Chloride + 0.010648 cardiolipin (tetraoctadecanoyl, n-C18:0) + 0.010648 cardiolipin (14-methyl-hexadecanoyl, anteiso-C17) + 0.010648 cardiolipin (15-methyl-hexadecanoyl, iso-C17) + 0.0030965 Coenzyme A + 0.0030965 Co2+ + 0.025011 core oligosaccharide lipid A + 0.084104 CTP + 0.0030965 Cu2+ + 0.076146 L-cysteine + 0.018755 dATP + 0.01329 dCTP + 0.01329 dGTP + DNA replication + 0.018755 dTTP + 0.0030965 Flavin adenine dinucleotide oxidized + 0.0030965 Fe2+ + 0.0030965 Fe3+ + 0.21909 L-glutamine + 0.21909 L-glutamate(1-) + 0.50987 Glycine + 0.0030965 Reduced glutathione + 0.13541 GTP + 35.5403 Water + 0.079264 L-histidine + 0.2418 L-isoleucine + 0.0030965 potassium + 0.37539 L-leucine + 0.28544 L-lysinium(1+) + 0.1278 L-methionine + 0.0030965 magnesium + 0.0030965 Mn2+ + 0.0030965 Menaquinone 8 + 0.0030965 Nicotinamide adenine dinucleotide + 0.0030965 Nicotinamide adenine dinucleotide phosphate + 0.010648 phosphatidylethanolamine (dioctadecanoyl, n-C18:0) + 0.010648 Phosphatidylethanolamine (14-methyl-hexadecanoyl, anteiso-C17) + 0.010648 Phosphatidylethanolamine (15-methyl-hexadecanoyl, iso-C17) + 0.010648 Phosphatidylglycerol (dioctadecanoyl, n-C18:0) + 0.010648 Phosphatidylglycerol (14-methyl-hexadecanoyl, anteiso-C17) + 0.010648 Phosphatidylglycerol (15-methyl-hexadecanoyl, iso-C17) + 0.15452 L-phenylalanine + 0.0030965 Protoheme + 0.18435 L-proline + Protein biosynthesis + 0.0030965 Putrescine + 0.0030965 Pyridoxal 5-phosphate + 0.0030965 Ubiquinone-8 + 0.0030965 Riboflavin + RNA transcription + 0.17946 L-serine + 0.0030965 Siroheme + 0.0030965 sulfate + 0.0030965 Spermidine + 0.0030965 5,6,7,8-Tetrahydrofolate + 0.0030965 Thiamine diphosphate + 0.21107 L-threonine + 0.047202 L-tryptophan + 0.12068 L-tyrosine + 0.025011 Undecaprenyl diphosphate + 0.090832 UTP + 0.35223 L-valine + 0.0030965 Zinc -> 0.025011 Peptidoglycan polymer (n-1 subunits) + 40 ADP + 0.0030965 apoprotein + Produced biomass + 0.0030965 Cobinamide + 0.0030965 5,6-Dimethylbenzimidazole + 40 proton + 39.9969 hydrogenphosphate + 0.48461 Diphosphate  (cytosol)